Lreu_from_iML1515 (Lactobacillus_reuteri_MM41A_GEM): Methylglyoxal Metabolism
Organism: GEM for L.reuteri by templateiML1515
3 reactions and 6 genes.
The model file names no subsystems; reactions are grouped by the subsystem or pathway that their identifiers have in BiGG, VMH, KEGG or MetaCyc, so a group may be only a fragment of its pathway.

1. Aldose reductase (methylglyoxal), EC 1.1.1.-
   H+ + Methylglyoxal + Nicotinamide adenine dinucleotide phosphate - reduced => Acetol cytosol + Nicotinamide adenine dinucleotide phosphate  (cytosol)
   Genes: MBLCLPDI_01445 or MBLCLPDI_02063 or b0207_missing or b3001_missing

2. D-Lactaldehyde:NAD+ 1-oxidoreductase, EC 1.1.1.78, 1.1.1.79
   H+ + Methylglyoxal + Nicotinamide adenine dinucleotide - reduced => D-Lactaldehyde + Nicotinamide adenine dinucleotide  (cytosol)
   Genes: MBLCLPDI_02000

3. Aldose reductase (methylglyoxal) (nadh)
   H+ + Methylglyoxal + Nicotinamide adenine dinucleotide - reduced => Acetol cytosol + Nicotinamide adenine dinucleotide  (cytosol)
   Genes: MBLCLPDI_01390

Genes: MBLCLPDI_01445, MBLCLPDI_02063, b0207_missing, b3001_missing, MBLCLPDI_02000, MBLCLPDI_01390